Path2Models BMID000000142577: Riboflavin metabolism
Organism: Listeria monocytogenes SLCC2540
5 reactions and 2 genes.
The model assigns no subsystems; reactions are grouped by the KEGG pathway of their KEGG reaction, so a group may be only a fragment of its pathway. Arrows are two-way because the pipeline did not curate directions.

1. ATP:FMN adenylyltransferase (MNXR55426_i), EC 2.7.7.2
   H(+) + ATP + flavin mononucleotide <=> diphosphate(3-) + FAD  (intracellular)
   Genes: LMOSLCC2540_1379

2. ATP:riboflavin 5'-phosphotransferase (MNXR55877_i), EC 2.7.1.26
   H(+) + flavin mononucleotide + ADP <=> riboflavin + ATP  (intracellular)
   Genes: LMOSLCC2540_1379

3. CTP:riboflavin 5'-phosphotransferase (MNXR57281_i), EC 2.7.1.161
   H(+) + CDP + flavin mononucleotide <=> riboflavin + CTP(3-)  (intracellular)
   Genes: LMOSLCC2540_1379

4. FMNH2:NADP+ oxidoreductase (MNXR55424_i), EC 1.5.1.-, 1.5.1.29, 1.5.1.38, 1.5.1.39
   2 H(+) + flavin mononucleotide + NADPH <=> FMNH2 + NADP(+)  (intracellular)
   Genes: LMOSLCC2540_2386

5. FMNH2:NAD+ oxidoreductase (MNXR55427_i), EC 1.5.1.-, 1.5.1.29, 1.5.1.39, 1.5.1.41, 1.5.1.42
   2 H(+) + NADH(2-) + flavin mononucleotide <=> FMNH2 + NAD(+)  (intracellular)
   Genes: LMOSLCC2540_2386

Genes: LMOSLCC2540_1379, LMOSLCC2540_2386